# Metabolic pathways - Agrilus planipennis (emerald ash borer) (part 8 of 9)
KEGG pathway apln01100
Organism: Agrilus planipennis (emerald ash borer) (Eukaryotes > Animals > Insects > Coleoptera)
Derived from the reference map by orthology, which does not show that the pathway is active here.

Further reactions
  L-Glutamate 5-semialdehyde <=> L-Glutamate. L-Glutamate 5-semialdehyde + NAD+ + H2O <=> L-Glutamate + NADH + H+ (R00245, EC 1.2.1.88). Catalysed by 1-pyrroline-5-carboxylate dehydrogenase: 108744382, 108744395.
  3'-Phosphoadenylyl sulfate <=> Adenylyl sulfate. 3'-Phosphoadenylyl sulfate + H2O <=> Adenylyl sulfate + Orthophosphate (R00508, EC 3.1.3.7). Catalysed by 3'(2'), 5'-bisphosphate nucleotidase: 108742839; Golgi-resident PAP phosphatase: 108743013, 112905769.
  D-Galactose <=> Galactitol. D-Galactose + NADH + H+ <=> Galactitol + NAD+ (R01093, EC 1.1.1.21). Catalysed by aldehyde reductase: 108733946, 108733948, 108737105, 108737117, 108737125, 108737913, 108737914, 108738738, 108738739, 108740565, 108740566, 108740572, 108745130, 112905941, 112906313.
  D-Galactose <=> Galactitol. D-Galactose + NADPH + H+ <=> Galactitol + NADP+ (R01095, EC 1.1.1.21). Catalysed by aldehyde reductase: 108733946, 108733948, 108737105, 108737117, 108737125, 108737913, 108737914, 108738738, 108738739, 108740565, 108740566, 108740572, 108745130, 112905941, 112906313.
  Raffinose <=> Melibiose. Raffinose + H2O <=> Melibiose + D-Fructose (R02410, EC 3.2.1.26). Catalysed by beta-fructofuranosidase: 108733496, 108734104, 108734108, 112904462.
  Stachyose <=> D-Gal alpha 1->6D-Gal alpha 1->6D-Glucose. Stachyose + H2O <=> D-Gal alpha 1->6D-Gal alpha 1->6D-Glucose + D-Fructose (R03635, EC 3.2.1.26). Catalysed by beta-fructofuranosidase: 108733496, 108734104, 108734108, 112904462.
  1-Alkyl-2-acylglycerol <=> 1-Alkyl-2-acylglycerophosphoethanolamine. CDP-ethanolamine + 1-Alkyl-2-acylglycerol <=> CMP + 1-Alkyl-2-acylglycerophosphoethanolamine (R06364, EC 2.7.8.1). Catalysed by ethanolaminephosphotransferase: bbc, 108738194.
  sn-Glycerol 3-phosphate <=> Glycerone phosphate. sn-Glycerol 3-phosphate + NAD+ <=> Glycerone phosphate + NADH + H+ (R00842, EC 1.1.1.8). Catalysed by glycerol-3-phosphate dehydrogenase (NAD+): Gpdh1 (108736016).
  sn-Glycerol 3-phosphate <=> Glycerol. ATP + Glycerol <=> ADP + sn-Glycerol 3-phosphate (R00847, EC 2.7.1.30). Catalysed by glycerol kinase: mri (108738320), 108741546, Gk1 (108742181).
  sn-Glycerol 3-phosphate <=> Glycerone phosphate. sn-Glycerol 3-phosphate + FAD <=> Glycerone phosphate + FADH2 (R00848, EC 1.1.5.3). Catalysed by glycerol-3-phosphate dehydrogenase: 108737405.
  Acylglycerone phosphate <=> O-Alkylglycerone phosphate. Acylglycerone phosphate + Long-chain alcohol <=> O-Alkylglycerone phosphate + Long-chain acid anion (R04311, EC 2.5.1.26). Catalysed by alkyldihydroxyacetonephosphate synthase: 112904810.
  2-Acetyl-1-alkyl-sn-glycero-3-phosphocholine <=> 1-Organyl-2-lyso-sn-glycero-3-phosphocholine. Acetyl-CoA + 1-Organyl-2-lyso-sn-glycero-3-phosphocholine <=> CoA + 2-Acetyl-1-alkyl-sn-glycero-3-phosphocholine (R03437, EC 2.3.1.67). Catalysed by lysophosphatidylcholine acyltransferase / lyso-PAF acetyltransferase: 108745174.
  1-Organyl-2-lyso-sn-glycero-3-phosphocholine <=> 1-Radyl-2-acyl-sn-glycero-3-phosphocholine. Acyl-CoA + 1-Organyl-2-lyso-sn-glycero-3-phosphocholine <=> CoA + 1-Radyl-2-acyl-sn-glycero-3-phosphocholine (R03438, EC 2.3.1.23). Catalysed by lysophosphatidylcholine acyltransferase / lyso-PAF acetyltransferase: 108745174.
  1-Organyl-2-lyso-sn-glycero-3-phosphocholine <=> 1-Radyl-2-acyl-sn-glycero-3-phosphocholine. 1-Radyl-2-acyl-sn-glycero-3-phosphocholine + H2O <=> 1-Organyl-2-lyso-sn-glycero-3-phosphocholine + Carboxylate (R07387, EC 3.1.1.4). Catalysed by secretory phospholipase A2: 108734336, 108736064, 108736065, 112904032, 112906505; calcium-independent phospholipase A2: iPLA2-VIA.
  2-Acetyl-1-alkyl-sn-glycero-3-phosphocholine <=> 1-Organyl-2-lyso-sn-glycero-3-phosphocholine. 2-Acetyl-1-alkyl-sn-glycero-3-phosphocholine + H2O <=> 1-Organyl-2-lyso-sn-glycero-3-phosphocholine + Acetate (R04452, EC 3.1.1.47). Catalysed by platelet-activating factor acetylhydrolase: 108736162; platelet-activating factor acetylhydrolase IB subunit beta/gamma: 108736331, 108741967, 108741977, 112903920.
  1,2-Diacyl-sn-glycerol <=> Phosphatidate. ATP + 1,2-Diacyl-sn-glycerol <=> ADP + Phosphatidate (R02240, EC 2.7.1.107). Catalysed by diacylglycerol kinase (ATP): rdgA (108736187), 108739717, 108740025, 108740036, 108741226, Dgk (108742288).
  N-Acetyl-D-glucosamine 6-phosphate <=> D-Glucosamine 6-phosphate. N-Acetyl-D-glucosamine 6-phosphate + H2O <=> D-Glucosamine 6-phosphate + Acetate (R02059, EC 3.5.1.25). Catalysed by N-acetylglucosamine-6-phosphate deacetylase: 108732215.
  cis-4-Hydroxy-D-proline <=> 1-Pyrroline-4-hydroxy-2-carboxylate. cis-4-Hydroxy-D-proline + Oxygen <=> 1-Pyrroline-4-hydroxy-2-carboxylate + Hydrogen peroxide (R04221, EC 1.4.3.3). Catalysed by D-amino-acid oxidase: Daao2.
  3-(Methylthio)propanoate <=> 1,2-Dihydroxy-5-(methylthio)pent-1-en-3-one. 1,2-Dihydroxy-5-(methylthio)pent-1-en-3-one + Oxygen <=> 3-(Methylthio)propanoate + Formate + CO (R07363, EC 1.13.11.53). Catalysed by 1,2-dihydroxy-3-keto-5-methylthiopentene dioxygenase: Adi1.
  Phytic acid <=> 1-Diphosinositol pentakisphosphate. ATP + Phytic acid <=> ADP + 1-Diphosinositol pentakisphosphate (R05799, EC 2.7.4.24). Catalysed by inositol-hexakisphosphate/diphosphoinositol-pentakisphosphate 1-kinase: l(1)G0196 (108739032).
  1-Diphosinositol pentakisphosphate <=> 1D-myo-Inositol 1,5-bis(diphosphate) 2,3,4,6-tetrakisphosphate. ATP + 1-Diphosinositol pentakisphosphate <=> ADP + 1D-myo-Inositol 1,5-bis(diphosphate) 2,3,4,6-tetrakisphosphate (R10548, EC 2.7.4.21). Catalysed by inositol-hexakisphosphate 5-kinase: Ip6k (108733596).
  Phytic acid <=> 5-PP-InsP5. ATP + Phytic acid <=> ADP + 5-PP-InsP5 (R09087, EC 2.7.4.21). Catalysed by inositol-hexakisphosphate 5-kinase: Ip6k.
  5-PP-InsP5 <=> 1D-myo-Inositol 1,5-bis(diphosphate) 2,3,4,6-tetrakisphosphate. ATP + 5-PP-InsP5 <=> ADP + 1D-myo-Inositol 1,5-bis(diphosphate) 2,3,4,6-tetrakisphosphate (R08964, EC 2.7.4.24). Catalysed by inositol-hexakisphosphate/diphosphoinositol-pentakisphosphate 1-kinase: l(1)G0196.
  1-Acylglycerol <=> 1-Acyl-sn-glycerol 3-phosphate. ATP + 1-Acylglycerol <=> ADP + 1-Acyl-sn-glycerol 3-phosphate (R02757, EC 2.7.1.94). Catalysed by acylglycerol kinase: Mulk (108741501).
  1-Acylglycerol <=> 1,2-Diacyl-sn-glycerol. Acyl-CoA + 1-Acylglycerol <=> CoA + 1,2-Diacyl-sn-glycerol (R03755, EC 2.3.1.22). Catalysed by 2-acylglycerol O-acyltransferase 2: 108732329.
  1-Acylglycerol <=> 1,2-Diacyl-sn-glycerol. 2,3-Dehydroacyl-CoA + 1-Acylglycerol <=> CoA + 1,2-Diacyl-sn-glycerol (R03756, EC 2.3.1.22). Catalysed by 2-acylglycerol O-acyltransferase 2: 108732329.
  Globotriaosylceramide <=> Globoside. H2O + Globoside <=> N-Acetyl-D-galactosamine + Globotriaosylceramide (R05963, EC 3.2.1.52). Catalysed by hexosaminidase: Hexo1, 108742753, Hexo2.
  Globoside <=> IV4-alpha-Gal-Gb4Cer. UDP-D-galactose + Globoside <=> UDP + IV4-alpha-Gal-Gb4Cer (R11376, EC 2.4.1.228). Catalysed by lactosylceramide 4-alpha-galactosyltransferase: 108735466.
  NORint <=> NOR2 antigen. UDP-D-galactose + NORint <=> UDP + NOR2 antigen (R11377, EC 2.4.1.228). Catalysed by lactosylceramide 4-alpha-galactosyltransferase: 108735466.
  GM3 <=> GM2. GM2 + H2O <=> GM3 + N-Acetyl-D-galactosamine (R06004, EC 3.2.1.52). Catalysed by hexosaminidase: Hexo1, 108742753, Hexo2.
  Pectate <=> D-Galacturonate. Pectate + H2O <=> D-Galacturonate + Pectate (R01982, EC 3.2.1.15). Catalysed by polygalacturonase: 108734506, 108734510, 108735841, 108736281, 108736282, 108736294, 108736295, 108736296, 108736297, 108736299, 108736525, 108736526, 108736527, 108736528, 108736529, 108736530, 108736531, 108736532, 108736533, 108736534, 108736717, 108739893, 108739923, 108739924, 108739925, 108739926, 108739979, 108739980, 108741153, 112904232, 112904233, 112904304, 112904308, 112904309, 112904396, 112905732, 112906078, 112906079, 112906113.
  Phosphatidylethanolamine <=> Phosphatidate. Phosphatidylethanolamine + H2O <=> Ethanolamine + Phosphatidate (R02051, EC 3.1.4.4). Catalysed by phospholipase D1/2: 108741102; phospholipase D3/4: 108736173.
  CDP-diacylglycerol <=> Phosphatidylglycerophosphate. CDP-diacylglycerol + sn-Glycerol 3-phosphate <=> CMP + Phosphatidylglycerophosphate (R01801, EC 2.7.8.5). Catalysed by CDP-diacylglycerol---glycerol-3-phosphate 3-phosphatidyltransferase: PGS1 (108732572).
  CDP-diacylglycerol + Phosphatidylglycerol <=> Cardiolipin. Phosphatidylglycerol + CDP-diacylglycerol <=> Cardiolipin + CMP (R02030, EC 2.7.8.41). Catalysed by cardiolipin synthase (CMP-forming): CLS (108738200).
  D-Glucose 6-phosphate <=> D-Glucose. ATP + D-Glucose <=> ADP + D-Glucose 6-phosphate (R00299, EC 2.7.1.1). Catalysed by hexokinase: 108740588.
  D-Glucose 6-phosphate <=> D-Fructose 6-phosphate (R00771, EC 5.3.1.9). Catalysed by glucose-6-phosphate isomerase: 108742400.
  D-Glucose 6-phosphate <=> 1D-myo-Inositol 3-phosphate (R07324, EC 5.5.1.4). Catalysed by myo-inositol-1-phosphate synthase: 108740452.
  D-Ornithine <=> 5-Amino-2-oxopentanoic acid. D-Ornithine + H2O + Oxygen <=> 5-Amino-2-oxopentanoic acid + Ammonia + Hydrogen peroxide (R02457, EC 1.4.3.3). Catalysed by D-amino-acid oxidase: Daao2.
  Lactosylceramide sulfate <=> Gangliotriaosylceramide-II3 sulfate. Gangliotriaosylceramide-II3 sulfate + H2O <=> Lactosylceramide sulfate + N-Acetyl-D-galactosamine (R12963, EC 3.2.1.52). Catalysed by hexosaminidase: Hexo1, 108742753, Hexo2.
  Glutathione <=> Cys-Gly. Glutathione + H2O <=> Cys-Gly + L-Glutamate (R00494, EC 3.4.19.13). Catalysed by gamma-glutamyltranspeptidase / glutathione hydrolase: 108738962, 112904053; gamma-glutamyltranspeptidase / glutathione hydrolase / leukotriene-C4 hydrolase: 108732833, 108732845.
  Cys-Gly <=> Glycine + L-Cysteine. Cys-Gly + H2O <=> L-Cysteine + Glycine (R00899, EC 3.4.11.1, 3.4.11.2). Catalysed by leucyl aminopeptidase: 108739133, 108739134, 108739872; aminopeptidase N: superdeath (108734678), 108734697, 108737916, 108742143, 108742982, 108743359, 108743793, 108743921, 112903927, 112904484, 112904580.
  Glutathione <=> (5-L-Glutamyl)-L-amino acid. Glutathione + L-Amino acid <=> Cys-Gly + (5-L-Glutamyl)-L-amino acid (R01262, EC 2.3.2.2). Catalysed by gamma-glutamyltranspeptidase / glutathione hydrolase: 108738962, 112904053; gamma-glutamyltranspeptidase / glutathione hydrolase / leukotriene-C4 hydrolase: 108732833, 108732845.
  (5-L-Glutamyl)-L-amino acid <=> 5-Oxoproline. (5-L-Glutamyl)-L-amino acid <=> 5-Oxoproline + L-Amino acid (R03749, EC 4.3.2.9). Catalysed by gamma-glutamylcyclotransferase: 108732401, 108734187.
  Glutathione <=> R-S-Glutathione. RX + Glutathione <=> Halide + R-S-Glutathione (R03522, EC 2.5.1.18). Catalysed by glutathione S-transferase: 108732753, gfzf (108734685), 108735682, 108739323, Mgstl (108742575), 108742618, GstE8 (108742619), 108742624, 108742625, 108742627, 108743191, 108743348, 108743980, 112905556; prostaglandin-H2 D-isomerase / glutathione transferase: 108743270, GstS1 (108743271), 108743278, 108744747.
  R-S-Glutathione <=> R-S-Cysteinylglycine. R-S-Glutathione + H2O <=> R-S-Cysteinylglycine + L-Glutamate (R03916, EC 2.3.2.2). Catalysed by gamma-glutamyltranspeptidase / glutathione hydrolase: 108738962, 112904053; gamma-glutamyltranspeptidase / glutathione hydrolase / leukotriene-C4 hydrolase: 108732833, 108732845.
  R-S-Cysteinylglycine <=> S-Substituted L-cysteine. R-S-Cysteinylglycine + H2O <=> S-Substituted L-cysteine + Glycine (R04951, EC 3.4.11.1, 3.4.11.2). Catalysed by leucyl aminopeptidase: 108739133, 108739134, 108739872; aminopeptidase N: superdeath, 108734697, 108737916, 108742143, 108742982, 108743359, 108743793, 108743921, 112903927, 112904484, 112904580.
  Glutathione <=> 5-Oxoproline + Cys-Gly. Glutathione <=> Cys-Gly + 5-Oxoproline (R11861, EC 4.3.2.7). Catalysed by glutathione-specific gamma-glutamylcyclotransferase: 108740520, 108741278.
  Glutathione disulfide <=> Glutathione. Hydrogen peroxide + 2 Glutathione <=> Glutathione disulfide + 2 H2O (R00274, EC 1.11.1.9). Catalysed by glutathione peroxidase: 108737068.
  Glutathione disulfide <=> Glutathione. Lipid hydroperoxide + 2 Glutathione <=> Lipid + Glutathione disulfide + 2 H2O (R03167, EC 1.11.1.12). Catalysed by phospholipid-hydroperoxide glutathione peroxidase: 108732800, 108737053, 108737061, 108737077, 112906260.
  Glutathione disulfide <=> Glutathione. 2 Glutathione + ROOH <=> Glutathione disulfide + H2O + ROH (R12578, EC 1.11.1.27). Catalysed by peroxiredoxin 6: 108740239.
  Lc4Cer <=> IV2Fuc-Lc4Cer. GDP-L-fucose + Lc4Cer <=> GDP + IV2Fuc-Lc4Cer (R06156, EC 2.4.1.69). Catalysed by galactoside 2-L-fucosyltransferase 1/2: 108734594, 108734597, 108744520.
  (Gal)3 (Glc)1 (GlcNAc)1 (Cer)1 <=> Type IB glycolipid. GDP-L-fucose + G00038 <=> GDP + Type IB glycolipid (R06170, EC 2.4.1.69). Catalysed by galactoside 2-L-fucosyltransferase 1/2: 108734594, 108734597, 108744520.
  IV3Gala-nLc4-Cer <=> Type II B antigen. GDP-L-fucose + IV3Gala-nLc4-Cer <=> GDP + Type II B antigen (R06027, EC 2.4.1.-). Catalysed by galactoside 2-L-fucosyltransferase 1/2: 108734594, 108734597, 108744520.
  Paragloboside <=> IV2Fuc-nLc4Cer. GDP-L-fucose + Paragloboside <=> GDP + IV2Fuc-nLc4Cer (R06024, EC 2.4.1.69). Catalysed by galactoside 2-L-fucosyltransferase 1/2: 108734594, 108734597, 108744520.
  Paragloboside <=> IV4Gala-nLc4-Cer. UDP-D-galactose + Paragloboside <=> UDP + IV4Gala-nLc4-Cer (R11375, EC 2.4.1.228). Catalysed by lactosylceramide 4-alpha-galactosyltransferase: 108735466.
  Dolichyl diphosphate <=> Dolichyl phosphate. Dolichyl diphosphate + H2O <=> Dolichyl phosphate + Orthophosphate (R01004, EC 3.6.1.43). Catalysed by dolichyldiphosphatase: 108734779.
  Pyridoxal <=> Pyridoxal phosphate. Pyridoxal phosphate + H2O <=> Pyridoxal + Orthophosphate (R00173, EC 3.1.3.74). Catalysed by pyridoxal phosphate phosphatase PHOSPHO2: 108738121.
  L-Asparagine <=> L-Aspartate. L-Asparagine + H2O <=> L-Aspartate + Ammonia (R00485, EC 3.5.1.1). Catalysed by L-asparaginase / beta-aspartyl-peptidase: 108732801, 108734882, 108734885.
  L-Asparagine <=> L-Aspartate. ATP + L-Aspartate + L-Glutamine + H2O <=> AMP + Diphosphate + L-Asparagine + L-Glutamate (R00578, EC 6.3.5.4). Catalysed by asparagine synthase (glutamine-hydrolysing): 108742176, 108742177.
  IDP <=> IMP. IDP + H2O <=> IMP + Orthophosphate (R00961, EC 3.6.1.6). Catalysed by ectonucleoside triphosphate diphosphohydrolase 5/6: 108745101; soluble calcium-activated nucleotidase 1: 108739562.
  ITP <=> IMP. ITP + H2O <=> IMP + Diphosphate (R00720, EC 3.6.1.66). Catalysed by XTP/dITP diphosphohydrolase: 108740668.
  ITP <=> IDP. ATP + IDP <=> ADP + ITP (R00722, EC 2.7.4.6). Catalysed by nucleoside-diphosphate kinase: 108734933, awd, 108743985.
  Ethanol <=> Acetaldehyde. Ethanol + NADP+ <=> Acetaldehyde + NADPH + H+ (R00746, EC 1.1.1.2). Catalysed by alcohol dehydrogenase (NADP+): 108733947, 108734394, 108736455, 108740857, 108743143, 112905940.
  Ethanol <=> Acetaldehyde. Ethanol + NAD+ <=> Acetaldehyde + NADH + H+ (R00754, EC 1.1.1.1). Catalysed by S-(hydroxymethyl)glutathione dehydrogenase / alcohol dehydrogenase: Fdh.
  D-Sorbitol <=> D-Fructose. D-Sorbitol + NAD+ <=> D-Fructose + NADH + H+ (R00875, EC 1.1.1.14). Catalysed by L-iditol 2-dehydrogenase: 108738570, 108738571.
  Dolichyl phosphate D-mannose <=> GDP-mannose + Dolichyl phosphate. GDP-mannose + Dolichyl phosphate <=> GDP + Dolichyl phosphate D-mannose (R01009, EC 2.4.1.83). Catalysed by dolichol-phosphate mannosyltransferase: Dpm1 (108742271); dolichol-phosphate mannosyltransferase subunit 3: Dpm3 (108736757).
  D-Ribose <=> D-Ribose 5-phosphate. ATP + D-Ribose <=> ADP + D-Ribose 5-phosphate (R01051, EC 2.7.1.15). Catalysed by ribokinase: 108734912, 108734919, 108734923.
  ADP-ribose <=> D-Ribose 5-phosphate. ADP-ribose + H2O <=> AMP + D-Ribose 5-phosphate (R01054, EC 3.6.1.13). Catalysed by ADP-ribose diphosphatase: 108732654, 112903877.
  Histamine <=> L-Histidine. L-Histidine <=> Histamine + CO2 (R01167, EC 4.1.1.22). Catalysed by histidine decarboxylase: 108735124.
  2-Oxosuccinamate <=> Oxaloacetate. 2-Oxosuccinamate + H2O <=> Oxaloacetate + Ammonia (R00348, EC 3.5.1.3). Catalysed by omega-amidase: 108740474, 108740476.
  Acyl-[acyl-carrier protein] <=> trans-2,3-Dehydroacyl-[acyl-carrier protein]. Acyl-[acyl-carrier protein] + NADP+ <=> trans-2,3-Dehydroacyl-[acyl-carrier protein] + NADPH + H+ (R01404, EC 1.3.1.-). Catalysed by fatty acid synthase, animal type: 108738620, 108738636, FASN1, 108744885, 112903898; mitochondrial enoyl-[acyl-carrier protein] reductase / trans-2-enoyl-CoA reductase: 108735774, 108735778, 112906697.
  D-Xylose <=> D-Xylonolactone. D-Xylose + NADP+ <=> D-Xylonolactone + NADPH + H+ (R01430, EC 1.1.1.179). Catalysed by dihydrodiol dehydrogenase / D-xylose 1-dehydrogenase (NADP): 108733592, 108742036.
  D-Xylose <=> Xylitol. Xylitol + NADP+ <=> D-Xylose + NADPH + H+ (R01431, EC 1.1.1.21). Catalysed by aldehyde reductase: 108733946, 108733948, 108737105, 108737117, 108737125, 108737913, 108737914, 108738738, 108738739, 108740565, 108740566, 108740572, 108745130, 112905941, 112906313.
  D-Xylose <=> D-Xylulose (R01432, EC 5.3.1.5). Catalysed by xylose isomerase: 108744692.
  Cob(I)alamin <=> Cobamide coenzyme. ATP + Cob(I)alamin <=> Triphosphate + Cobamide coenzyme (R01492, EC 2.5.1.17). Catalysed by cob(I)alamin adenosyltransferase: 108740384.
  Deoxycytidine <=> dCMP. dCMP + H2O <=> Deoxycytidine + Orthophosphate (R01664, EC 3.1.3.5, 3.1.3.89). Catalysed by 5'-nucleotidase: Nt5b, 108743363; 5'-deoxynucleotidase: 108738763, 112905871; 5'-nucleotidase: 108735755, 112903994.
  Deoxycytidine <=> dCMP. ATP + Deoxycytidine <=> ADP + dCMP (R01666, EC 2.7.1.145). Catalysed by deoxynucleoside kinase: 108736123, 108740527.
  Pyridoxal <=> Pyridoxamine. Pyridoxamine + H2O + Oxygen <=> Pyridoxal + Ammonia + Hydrogen peroxide (R01710, EC 1.4.3.5). Catalysed by pyridoxamine 5'-phosphate oxidase: 108740963, 112906026.
  Pyridoxal <=> Pyridoxine. Pyridoxine + Oxygen <=> Pyridoxal + Hydrogen peroxide (R01711, EC 1.4.3.5). Catalysed by pyridoxamine 5'-phosphate oxidase: 108740963, 112906026.
  (R)-S-Lactoylglutathione <=> (R)-Lactate. (R)-S-Lactoylglutathione + H2O <=> Glutathione + (R)-Lactate (R01736, EC 3.1.2.6). Catalysed by hydroxyacylglutathione hydrolase: 108732584, 108732585.
  D-Sorbitol <=> alpha-D-Glucose. D-Sorbitol + NADP+ <=> alpha-D-Glucose + NADPH + H+ (R01787, EC 1.1.1.21). Catalysed by aldehyde reductase: 108733946, 108733948, 108737105, 108737117, 108737125, 108737913, 108737914, 108738738, 108738739, 108740565, 108740566, 108740572, 108745130, 112905941, 112906313.
  Sedoheptulose <=> Sedoheptulose 7-phosphate. ATP + Sedoheptulose <=> ADP + Sedoheptulose 7-phosphate (R01844, EC 2.7.1.14). Catalysed by sedoheptulokinase: 108740970.
  D-Glucosamine <=> D-Glucosamine 6-phosphate. ATP + D-Glucosamine <=> ADP + D-Glucosamine 6-phosphate (R01961, EC 2.7.1.1). Catalysed by hexokinase: 108740588.
  Imidazole-4-acetaldehyde <=> Imidazole-4-acetate. Imidazole-4-acetaldehyde + NAD+ + H2O <=> Imidazole-4-acetate + NADH + H+ (R04065, EC 1.2.1.3). Catalysed by aldehyde dehydrogenase (NAD+): 108739018, 108739019, 108741212, 108741794; aldehyde dehydrogenase family 7 member A1: Aldh7A1.
  Methylimidazole acetaldehyde <=> Methylimidazoleacetic acid. Methylimidazole acetaldehyde + NAD+ + H2O <=> Methylimidazoleacetic acid + NADH + H+ (R04996, EC 1.2.1.5). Catalysed by aldehyde dehydrogenase (NAD(P)+): 108737710, 108737842.
  5alpha-Pregnane-3,20-dione <=> Progesterone. 5alpha-Pregnane-3,20-dione + NADP+ <=> Progesterone + NADPH + H+ (R02208, EC 1.3.1.22). Catalysed by 3-oxo-5-alpha-steroid 4-dehydrogenase 3 / polyprenol reductase: 108745120.
  Arachidonate <=> Phosphatidylcholine. Phosphatidylcholine + H2O <=> 1-Acyl-sn-glycero-3-phosphocholine + Arachidonate (R01317, EC 3.1.1.4). Catalysed by secretory phospholipase A2: 108734336, 108736064, 108736065, 112904032, 112906505; calcium-independent phospholipase A2: iPLA2-VIA.
  Prostaglandin D2 <=> Prostaglandin H2. Prostaglandin H2 <=> Prostaglandin D2 (R02266, EC 5.3.99.2). Catalysed by prostaglandin-H2 D-isomerase / glutathione transferase: 108743270, GstS1, 108743278, 108744747.
  Nicotinamide-beta-riboside <=> Nicotinamide. Nicotinamide-beta-riboside + Orthophosphate <=> Nicotinamide + alpha-D-Ribose 1-phosphate (R02294, EC 2.4.2.1). Catalysed by purine-nucleoside phosphorylase: 108732819, 108742620.
  Nicotinamide-beta-riboside <=> Nicotinamide D-ribonucleotide. Nicotinamide D-ribonucleotide + H2O <=> Nicotinamide-beta-riboside + Orthophosphate (R02323, EC 3.1.3.5). Catalysed by 5'-nucleotidase: Nt5b, 108743363; 5'-nucleotidase: 108735755, 112903994.
  Nicotinamide D-ribonucleotide <=> NAD+. ATP + Nicotinamide D-ribonucleotide <=> Diphosphate + NAD+ (R00137, EC 2.7.7.1, 2.7.7.18). Catalysed by nicotinamide mononucleotide adenylyltransferase: Nmnat.
  Nicotinamide-beta-riboside <=> Nicotinamide D-ribonucleotide. ATP + Nicotinamide-beta-riboside <=> ADP + Nicotinamide D-ribonucleotide (R02324, EC 2.7.1.22). Catalysed by nicotinamide/nicotinate riboside kinase: 108744650.
  Bilirubin <=> Bilirubin beta-diglucuronide. 2 UDP-glucuronate + Bilirubin <=> 2 UDP + Bilirubin beta-diglucuronide (R02389, EC 2.4.1.17). Catalysed by glucuronosyltransferase: 108732967, 108733083, 108733256, 108733258, 108734544, 108736964, 108737227, 108739288, 108743865, 108743924, 108744101, 108744425, 112904125, 112904642.
  Bilirubin <=> Biliverdin. Bilirubin + NAD+ <=> Biliverdin + NADH + H+ (R02391, EC 1.3.1.24). Catalysed by biliverdin reductase / flavin reductase: 108739508.
  Bilirubin <=> Biliverdin. Bilirubin + NADP+ <=> Biliverdin + NADPH + H+ (R02393, EC 1.3.1.24). Catalysed by biliverdin reductase / flavin reductase: 108739508.
  Cysteamine <=> Hypotaurine. Cysteamine + Oxygen <=> Hypotaurine (R02467, EC 1.13.11.19). Catalysed by cysteamine dioxygenase: 108736482, 112906418.
  Deoxycytidine <=> Deoxyuridine. Deoxycytidine + H2O <=> Deoxyuridine + Ammonia (R02485, EC 3.5.4.5). Catalysed by cytidine deaminase: 108735197.
  Deoxyuridine <=> dUMP. ATP + Deoxyuridine <=> ADP + dUMP (R02099, EC 2.7.1.145). Catalysed by deoxynucleoside kinase: 108736123, 108740527.
  Deoxyuridine <=> dUMP. dUMP + H2O <=> Deoxyuridine + Orthophosphate (R02102, EC 3.1.3.5, 3.1.3.89). Catalysed by 5'-nucleotidase: Nt5b, 108743363; 5'-deoxynucleotidase: 108738763, 112905871; 5'-nucleotidase: 108735755, 112903994.
  Deoxyuridine <=> Uracil. Deoxyuridine + Orthophosphate <=> Uracil + 2-Deoxy-D-ribose 1-phosphate (R02484, EC 2.4.2.3, 2.4.2.1). Catalysed by uridine phosphorylase: 108742965, 108742973; purine-nucleoside phosphorylase: 108732819, 108742620.
  Cinnamoyl-CoA <=> trans-Cinnamate. ATP + trans-Cinnamate + CoA <=> AMP + Diphosphate + Cinnamoyl-CoA (R02255, EC 6.2.1.12). Catalysed by 4-coumarate--CoA ligase: 108743060.
  (R)-Lactaldehyde <=> Methylglyoxal. (R)-Lactaldehyde + NAD+ <=> Methylglyoxal + NADH + H+ (R02527, EC 1.1.1.79). Catalysed by glyoxylate/hydroxypyruvate reductase: 108736029.
  (R)-S-Lactoylglutathione <=> Methylglyoxal. (R)-S-Lactoylglutathione <=> Glutathione + Methylglyoxal (R02530, EC 4.4.1.5). Catalysed by lactoylglutathione lyase: 108737952.
  Prostaglandin F2alpha <=> Prostaglandin E2. Prostaglandin F2alpha + NADP+ <=> Prostaglandin E2 + NADPH + H+ (R02581, EC 1.1.1.184, 1.1.1.189). Catalysed by carbonyl reductase 1: 108738812, 108739399, 112905382.
  Prostaglandin E2 <=> Prostaglandin H2. Prostaglandin H2 <=> Prostaglandin E2 (R02265, EC 5.3.99.3). Catalysed by microsomal prostaglandin-E synthase 2: Su(P) (108733343); cytosolic prostaglandin-E synthase: p23 (108736908).
  N-Trimethyl-2-aminoethylphosphonate <=> CMP-N-trimethyl-2-aminoethylphosphonate. CTP + N-Trimethyl-2-aminoethylphosphonate <=> Diphosphate + CMP-N-trimethyl-2-aminoethylphosphonate (R02590, EC 2.7.7.15). Catalysed by choline-phosphate cytidylyltransferase: Pcyt2.
  beta-D-Fructose 6-phosphate <=> alpha-D-Glucose 6-phosphate. alpha-D-Glucose 6-phosphate <=> beta-D-Fructose 6-phosphate (R02740, EC 5.3.1.9). Catalysed by glucose-6-phosphate isomerase: 108742400.
  2-Deoxy-D-ribose 5-phosphate <=> Deoxyribose. 2-Deoxy-D-ribose 5-phosphate + ADP <=> Deoxyribose + ATP (R02750, EC 2.7.1.15). Catalysed by ribokinase: 108734912, 108734919, 108734923.
  XTP <=> Xanthosine 5'-phosphate. XTP + H2O <=> Xanthosine 5'-phosphate + Diphosphate (R02720, EC 3.6.1.66). Catalysed by XTP/dITP diphosphohydrolase: 108740668.
  Pantetheine <=> Pantetheine 4'-phosphate. ATP + Pantetheine <=> ADP + Pantetheine 4'-phosphate (R02971, EC 2.7.1.33). Catalysed by type II pantothenate kinase: fbl, 108745007.
  Leukotriene B4 <=> Leukotriene A4. Leukotriene A4 + H2O <=> Leukotriene B4 (R03057, EC 3.3.2.6). Catalysed by leukotriene-A4 hydrolase: 108736189.
  5(S)-HPETE <=> 5(S)-HETE. 2 Glutathione + 5(S)-HPETE <=> Glutathione disulfide + 5(S)-HETE + H2O (R07034, EC 1.11.1.12). Catalysed by phospholipid-hydroperoxide glutathione peroxidase: 108732800, 108737053, 108737061, 108737077, 112906260.
  3-Mercaptolactate <=> Mercaptopyruvate. 3-Mercaptolactate + NAD+ <=> Mercaptopyruvate + NADH + H+ (R03104, EC 1.1.1.27). Catalysed by L-lactate dehydrogenase: 108744231, 108744232, 108744233, 108744234.
  4-Trimethylammoniobutanal <=> 4-Trimethylammoniobutanoate. 4-Trimethylammoniobutanal + NAD+ + H2O <=> 4-Trimethylammoniobutanoate + NADH + H+ (R03283, EC 1.2.1.3). Catalysed by aldehyde dehydrogenase (NAD+): 108739018, 108739019, 108741212, 108741794; aldehyde dehydrogenase family 7 member A1: Aldh7A1.
  4-Trimethylammoniobutanoate <=> Carnitine. 4-Trimethylammoniobutanoate + 2-Oxoglutarate + Oxygen <=> Carnitine + Succinate + CO2 (R02397, EC 1.14.11.1). Catalysed by gamma-butyrobetaine dioxygenase: 108734955, 108741047.
  Pseudouridine <=> Pseudouridine 5'-phosphate. ATP + Pseudouridine <=> ADP + Pseudouridine 5'-phosphate (R03315, EC 2.7.1.83). Catalysed by pseudouridylate synthase / pseudouridine kinase: 108733691, 108733740.
  Protein lysine <=> Procollagen 5-hydroxy-L-lysine. Protein lysine + 2-Oxoglutarate + Oxygen <=> Procollagen 5-hydroxy-L-lysine + Succinate + CO2 (R03376, EC 1.14.11.4). Catalysed by lysyl hydroxylase/galactosyltransferase/glucosyltransferase: Plod (108733015).
  Procollagen 5-hydroxy-L-lysine <=> 5-(D-Galactosyloxy)-L-lysine-procollagen. UDP-alpha-D-galactose + Procollagen 5-hydroxy-L-lysine <=> UDP + 5-(D-Galactosyloxy)-L-lysine-procollagen (R03380, EC 2.4.1.50). Catalysed by lysyl hydroxylase/galactosyltransferase/glucosyltransferase: Plod.
  L-Hydroxylysine <=> 5-Phosphooxy-L-lysine. GTP + L-Hydroxylysine <=> GDP + 5-Phosphooxy-L-lysine (R03378, EC 2.7.1.81). Catalysed by hydroxylysine kinase: 108742761.
  1-(1-Alkenyl)-sn-glycero-3-phosphoethanolamine <=> sn-Glycero-3-phosphoethanolamine. 1-(1-Alkenyl)-sn-glycero-3-phosphoethanolamine + H2O <=> Aldehyde + sn-Glycero-3-phosphoethanolamine (R03415, EC 3.3.2.2). Catalysed by alkenylglycerophosphocholine hydrolase: 108737756.
  1D-myo-Inositol 3,4,5,6-tetrakisphosphate <=> 1D-myo-Inositol 1,3,4,5,6-pentakisphosphate. ATP + 1D-myo-Inositol 3,4,5,6-tetrakisphosphate <=> ADP + 1D-myo-Inositol 1,3,4,5,6-pentakisphosphate (R03479, EC 2.7.1.134). Catalysed by inositol-1,3,4-trisphosphate 5/6-kinase / inositol-tetrakisphosphate 1-kinase: 108733110.
  Phylloquinone <=> Vitamin K1 epoxide. Phylloquinone + Oxidized dithiothreitol + H2O <=> Vitamin K1 epoxide + Dithiothreitol (R03511, EC 1.17.4.4). Catalysed by vitamin-K-epoxide reductase (warfarin-sensitive): Vkor (112906499).
  2-Hydroxyglutarate <=> 2-Oxoglutarate. 2-Hydroxyglutarate + FAD <=> 2-Oxoglutarate + FADH2 (R03534, EC 1.1.99.2). Catalysed by 2-hydroxyglutarate dehydrogenase: 108738437.
  Carbamate <=> Carbamoyl phosphate. ATP + Carbamate <=> ADP + Carbamoyl phosphate (R01395, EC 6.3.5.5). Catalysed by carbamoyl-phosphate synthase / aspartate carbamoyltransferase / dihydroorotase: rudimentary.
  Hydrogen selenide <=> Selenophosphoric acid. ATP + Hydrogen selenide + H2O <=> AMP + Selenophosphoric acid + Orthophosphate (R03595, EC 2.7.9.3). Catalysed by selenide, water dikinase: Sps1 (108743295).
  Linoleate <=> Phosphatidylcholine. Phosphatidylcholine + H2O <=> 1-Acyl-sn-glycero-3-phosphocholine + Linoleate (R07064, EC 3.1.1.4). Catalysed by secretory phospholipase A2: 108734336, 108736064, 108736065, 112904032, 112906505; calcium-independent phospholipase A2: iPLA2-VIA.
  Glutaminyl-tRNA <=> L-Glutamine. ATP + L-Glutamine + tRNA(Gln) <=> AMP + Diphosphate + Glutaminyl-tRNA (R03652, EC 6.1.1.18). Catalysed by glutaminyl-tRNA synthetase: 108734305.
  L-Dopachrome <=> 5,6-Dihydroxyindole-2-carboxylate (R03673, EC 5.3.3.12). Catalysed by dopachrome tautomerase: 108741681, Y-f (108741682).
  5,6-Dihydroxyindole <=> Indole-5,6-quinone. 2 5,6-Dihydroxyindole + Oxygen <=> 2 Indole-5,6-quinone + 2 H2O (R04884, EC 1.14.18.1). Catalysed by tyrosinase: 108742826.
  2-Dehydro-3-deoxy-L-fuconate <=> L-Fuconate. L-Fuconate <=> 2-Dehydro-3-deoxy-L-fuconate + H2O (R03688, EC 4.2.1.68). Catalysed by L-fuconate dehydratase: 108738601, 108738610, 108738612.
  Tryparedoxin <=> Tryparedoxin disulfide. 2'-Deoxyribonucleoside diphosphate + Tryparedoxin disulfide + H2O <=> Ribonucleoside diphosphate + Tryparedoxin (R08363, EC 1.17.4.1). Catalysed by ribonucleoside-diphosphate reductase subunit M1: RnrL; ribonucleoside-diphosphate reductase subunit M2: RnrS.
  Protein lysine <=> Protein N6-methyl-L-lysine. Protein lysine + S-Adenosyl-L-methionine <=> Protein N6-methyl-L-lysine + S-Adenosyl-L-homocysteine (R03875, EC 2.1.1.354, 2.1.1.355, 2.1.1.356, 2.1.1.357, 2.1.1.359, 2.1.1.360, 2.1.1.361, 2.1.1.367, 2.1.1.60). Catalysed by [histone H3]-lysine9 N-methyltransferase (ecotropic virus integration site 1 protein): 108742153; [histone H3]-lysine4 N-trimethyltransferase ASH1L: ash1 (108743254); [histone H3]-lysine4 N-trimethyltransferase MLL3: 108739104; [histone H3]-lysine4 N-trimethyltransferase MLL5: 108740337; [histone H3]-lysine9 N-trimethyltransferase SUV39H: 108739031, 112904067; [histone H3]-lysine4 N-trimethyltransferase SETD1: Set1 (108739605); [histone H3]-lysine36 N-trimethyltransferase: Set2 (108732872); [histone H3]-lysine36 N-dimethyltransferase NSD2: NSD (108732676); [histone H3]-lysine4/36 N-trimethyltransferase SMYD: Smyd3 (112906089); [histone H3]-lysine79 N-trimethyltransferase: gpp (108743108); [histone H4]-lysine20 N-methyltransferase SETD8: Set8 (108737955); [histone H3]-lysine27 N-trimethyltransferase EZH2: E(z) (108742245); [histone H3]-lysine36 N-dimethyltransferase SETMAR: 108741217; calmodulin-lysine N-methyltransferase: 108734837; [histone H3]-lysine4 N-trimethyltransferase PRDM7/9: 108742533.
